S-methyl-5-thio-alpha-D-ribose 1-phosphate degradation III in an organism or community that the file does not name
Subsystem of SRR22360822_bin.19 (ParkinsonLab/Chicken_microbiome), a genome-scale metabolic model of an organism or community that the file does not name. It holds 5 reactions and 3 genes.

- MTTL + O-Acetyl-L-homoserine -> H+ + Acetate + L-Methionine in the cytosol. O-acetyl-L-homoserine:methanethiol 3-amino-3-carboxypropyltransferase (EC 2.5.1.49), encoded by k141_76416_1820_579. KEGG R00651; MetaNetX MNXR95634.
- O-Acetyl-L-homoserine + H2S -> Acetate + Homocysteine in the cytosol. O-acetyl-L-homoserine:hydrogen sulfide S-(3-amino-3-carboxypropyl)transferase (EC 2.5.1.49), encoded by k141_76416_1820_579. KEGG R01287; MetaNetX MNXR95631.
- methylthioribose-1-phosphate <-> methylthioribulose-1-phosphate in the cytosol. 5-Methylthio-5-deoxy-D-ribose-1-phosphate ketol-isomerase (EC 5.3.1.23), encoded by k141_162917_8793_9815. KEGG R04420; MetaNetX MNXR101759.
- O-Acetyl-L-serine + H2S2O3 + trdrd -> H+ + Acetate + L-Cysteine + trdox + Sulfite in the cytosol. O3-acetyl-L-serine:thiosulfate 2-amino-2-carboxyethyltransferase (reducing, L-cysteine-forming) (EC 2.5.1.49), encoded by k141_31199_6089_5172 or k141_76416_1820_579. KEGG R04859; MetaNetX MNXR95636.
- 5-Deoxyribose-1-phosphate <-> 5-deoxy-D-ribulose-1-phosphate-c0 in the cytosol. S-methyl-5-thioribose-1-phosphate isomerase (EC 5.3.1.23), encoded by k141_162917_8793_9815.

Genes: k141_76416_1820_579, k141_162917_8793_9815, k141_31199_6089_5172